EMBL GEMs Oceanobacillus massiliensis str N diop Ndiop: genome-scale metabolic model of Oceanobacillus massiliensis str N diop Ndiop
Built automatically with CarveMe from the RefSeq genome (Machado et al. 2018, PMID 30192979).

The model has 1414 reactions, 1017 metabolites and 736 genes. Metabolites by compartment: cytosol 698, extracellular space 164, periplasm 155.
The model file names no subsystems; reactions are grouped by the subsystem or pathway that their identifiers have in BiGG, VMH, KEGG or MetaCyc, so a group may be only a fragment of its pathway.

Subsystems (reactions, genes):
- Exchange and demand reactions: 164, 0
- Transport, Inner Membrane: 98, 45
- Cell Envelope Biosynthesis: 96, 32
- Nucleotide Salvage Pathway: 87, 51
- Glycerophospholipid metabolism: 80, 12
- Alternate Carbon Metabolism: 76, 68
- Cofactor and Prosthetic Group Biosynthesis: 76, 77
- Transport: 72, 86
- Transport, Outer Membrane Porin: 71, 2
- Transport, extracellular: 43, 29
- Membrane Lipid Metabolism: 41, 14
- Arginine and proline metabolism: 31, 30
- Inorganic Ion Transport and Metabolism: 22, 6
- Amino acids and related molecules: 21, 18
- Purine and Pyrimidine Biosynthesis: 20, 19
- Glycolysis / Gluconeogenesis: 20, 27
- Reactions with no subsystem: 20, 19
- Valine, leucine, and isoleucine metabolism: 19, 14
- Tyrosine, Tryptophan, and Phenylalanine Metabolism: 19, 22
- Murein Recycling: 18, 7
- Methionine Metabolism: 13, 10
- Threonine and Lysine Metabolism: 13, 14
- Murein Biosynthesis: 12, 9
- Cysteine Metabolism: 12, 14
- Transport, Outer Membrane: 10, 2
- Citric Acid Cycle: 10, 16
- Nucleotides and nucleic acids: 10, 9
- Histidine metabolism: 10, 11
- Carbohydrates and related molecules: 10, 9
- Pyruvate metabolism: 9, 9
- Folate Metabolism: 9, 7
- Glycine and Serine Metabolism: 9, 13
- Oxidative Phosphorylation: 9, 13
- Pentose phosphate pathway: 9, 11
- Valine, leucine and isoleucine degradation: 7, 9
- Lipids: 6, 7
- Lysine metabolism: 6, 4
- Sterol Biosynthesis: 6, 3
- Vitamins and Cofactor Biosynthesis: 5, 3
- Alanine and Aspartate Metabolism: 5, 6
- Pyrimidine metabolism: 5, 5
- Glyoxylate and dicarboxylate metabolism: 5, 3
- Anaplerotic Reactions: 5, 5
- NAD Metabolism: 5, 4
- Nucleotide Metabolism: 4, 4
- Sulfur metabolism: 4, 2
- Nitrogen metabolism: 4, 2
- Methylglyoxal Metabolism: 4, 6
- Glutamate metabolism: 4, 5
- Tyrosine metabolism: 3, 1
- 4 hydroxyphenylacetate catabolism: 3, 1
- Fatty Acid Degradation: 3, 9
- Amino Acid Metabolism: 3, 3
- Glycerolipid metabolism: 3, 4
- Starch metabolism: 3, 2
- Butanoate metabolism: 3, 3
- Membrane bioenergetics: 3, 7
- Purine metabolism: 3, 3
- Fatty acid activation: 3, 4
- Galactose metabolism: 3, 1
- Glyoxylate Metabolism: 3, 2
- Coenzymes and prosthetic groups: 3, 2
- Propanoate metabolism: 2, 4
- Nucleotides: 2, 2
- 1 2 Propanediol Catabolism: 2, 2
- Folate biosynthesis: 2, 2
- Riboflavin metabolism: 2, 3
- Fatty Acid Metabolism: 2, 0
- Fructose and mannose metabolism: 2, 3
- Phosphate and sulfur: 2, 2
- Central Metabolism: 2, 3
- Biomass and maintenance functions: 2, 3
- TCA cycle: 2, 4
- Gluconeogenesis: 2, 0
- Respiration: 2, 2
- Glycogen and sucrose metabolism: 2, 1
- Ubiquinone and other terpenoid-quinone biosynthesis: 1, 1
- Aromatic Compounds Degradation, B Ketoadipate pathway: 1, 0
- Benzoate degradation: 1, 1
- Urea cycle and metabolism of amino groups: 1, 1
- Carbohydrate Metabolism: 1, 0
- Alternate Carbon, Butanediol Metabolism: 1, 3
- Purine metabolism (De novo): 1, 2
- Stickland Reaction: 1, 1
- Phenylalanine, tyrosine and tryptophan biosynthesis: 1, 2
- beta-Alanine metabolism: 1, 0
- ATP-driven transport: 1, 3
- Alternate Carbon and Nitrogen source, Amines and Polyamines Metabolism: 1, 1
- Other Amino Acid Metabolism: 1, 1
- Energy Metabolism: 1, 0
- Glycine, serine and threonine metabolism: 1, 2
- One carbon pool by folate: 1, 2
- Glycogen Metabolism: 1, 1
- Terpenoid backbone biosynthesis: 1, 1
- Channel-type facilitator: 1, 6
- Starch and sucrose metabolism: 1, 2
- Inositol phosphate metabolism: 1, 0
- Inositol Metabolism: 1, 1
- Wood Ljungadhl Pathway: 1, 0
- Other: 1, 0
- Vitamin B6 metabolism: 1, 1
- Raffinose Metabolism: 1, 1
- Secondary transporters: 1, 0
- Oxidoreduction of electron transfer metabolites: 1, 1
- SUCC transport: 1, 1
- Cofactor and Prosthetic Group Metabolism: 1, 3
- Thiamine metabolism: 1, 1
- Tryptophan metabolism: 1, 2
- Aminosugar metabolism: 1, 3

Biomass reaction Biomass reaction: 0.000215957 10-Formyltetrahydrofolate + 0.497466 L-Alanine + 0.000215957 S-Adenosyl-L-methionine + 0.286451 L-Arginine + 0.233442 L-Asparagine + 0.233442 L-Aspartate + 52.4155 ATP + 0.00504062 Calcium + 0.00504062 Chloride + 0.000557809 Coenzyme A + 9.68419e-05 Co2+ + 0.129292 CTP + 0.000686609 Cu2+ + 0.0886878 L-Cysteine + 0.0253397 DATP + 0.0261638 DCTP + 0.0261638 DGTP + 0.0253397 DTTP + 0.000215957 Flavin adenine dinucleotide oxidized + 0.00650293 Fe2+ + 0.00756142 Fe3+ + 0.254849 L-Glutamine + 0.254849 L-Glutamate + 0.59329 Glycine + 0.208303 GTP + 47.0666 H2O + 0.0917461 L-Histidine + 0.281354 L-Isoleucine + 0.189029 Potassium + 0.436303 L-Leucine + 0.332324 L-Lysine + 0.148832 L-Methionine + 0.00840103 Magnesium + 0.000215957 5,10-Methylenetetrahydrofolate + 0.000669178 Mn2+ + 9.68419e-05 Menaquinol 8 + 0.00177318 Nicotinamide adenine dinucleotide + 0.000432883 Nicotinamide adenine dinucleotide phosphate + 0.179414 L-Phenylalanine + 0.214074 L-Proline + 0.000215957 Pyridoxal 5'-phosphate + 0.000215957 Riboflavin + 0.208977 L-Serine + 0.004201 Sulfate + 0.000215957 5,6,7,8-Tetrahydrofolate + 0.000215957 Thiamine diphosphate + 0.245675 L-Threonine + 0.0550478 L-Tryptophan + 0.133541 L-Tyrosine + 0.0968419 Undecaprenyl-diphospho-N-acetylmuramoyl-(N-acetylglucosamine)-L-ala-D-glu-meso-2,6-diaminopimeloyl-D-ala-D-ala + 0.139553 UTP + 0.409798 L-Valine + 0.000330231 Zinc => 52.2462 ADP + 52.2462 H+ + 52.242 Phosphate + 0.749462 Diphosphate